Lipoic acid metabolism in Alloprevotella tannerae ATCC 51259
Subsystem of 626522.3 (emmamglass/bacterialvaginosis_interactions), a genome-scale metabolic model of Alloprevotella tannerae ATCC 51259. It holds 3 reactions and 2 genes.
The model file names no subsystems; reactions are grouped by the subsystem or pathway that their identifiers have in BiGG, VMH, KEGG or MetaCyc, so a group may be only a fragment of its pathway.
The model names genes by KEGG entries, such as alq:C7Y71_001040. These are probably homologs, not this organism's own genes.

reaction | equation | compartment | EC | gene rule | PMID
ATP:lipoate adenylyltransferase | (R)-Lipoic acid + ATP → PPi + Lipoyl-AMP | cytosol | 2.7.7.63 | alq:C7Y71_001040 | -
rxn07585 | Lipoyl-AMP + Apoprotein ⇌ Protein N6-(lipoyl)lysine + AMP + 2 H+ | cytosol | 2.7.7.63 | alq:C7Y71_001040 | -
octanoyl-[acp]:protein N6-octanoyltransferase | Apoprotein + Octanoyl-ACP ⇌ Protein N6-(octanoyl)lysine + H+ + ACP | cytosol | 2.3.1.181 | pah:Poras_1205 | -

Genes: alq:C7Y71_001040, pah:Poras_1205